Stanieria-Cyanosphaera (paromita98/RECONSTRUCTION-OF-GENOME-SCALE-METABOLIC-MODEL): succinate to cytochrome bo oxidase electron transfer
Organism: Stanieria cyanosphaera
6 reactions and 2 genes.

reaction | equation | compartment | EC | gene rule | PMID
fumarate reductase | Fumarate + Menaquinol 8 → Succinate + Menaquinone 8 | cytosol | 1.3.5.1 | NC_019748_1_1570805_1570092 and NC_019748_1_2134632_2136218 | -
fumarate reductase complex (i.e. FRD, involved in anaerobic respiration, repressed in aerobic respiration) | Succinate + Ubiquinone-8 → Fumarate + Ubiquinol-8 | cytosol | 1.3.5.1 | NC_019748_1_2134632_2136218 | -
fumarate reductase | Fumarate + 2-Demethylmenaquinol 8 → Succinate + 2-Demethylmenaquinone 8 | cytosol | 1.3.5.1 | NC_019748_1_1570805_1570092 and NC_019748_1_2134632_2136218 | -
Succinic dehydrogenase | Succinate + Ubiquinone-6 → Fumarate + Ubiquinol-6 | cytosol | 1.3.5.1 | NC_019748_1_2134632_2136218 | -
succinate dehydrogenase (menaquinol 7:0 proton) | Fumarate [cytosol] + mql7 [extracellular space] ⇌ Succinate [cytosol] + Menaquinone 7 [extracellular space] | several | 1.3.5.1 | NC_019748_1_1570805_1570092 and NC_019748_1_2134632_2136218 | -
succinate dehydrogenase (methylmenaquinol 7: 0proton) | Fumarate [cytosol] + methymenaquinol 7 [extracellular space] → Succinate [cytosol] + methylmenaquinone 7 [extracellular space] | several | 1.3.5.1 | NC_019748_1_1570805_1570092 and NC_019748_1_2134632_2136218 | -